newOryzae (nachonase/corOryzae): Tricarboxylic acid cycle and glyoxylate/dicarboxylate metabolism
Organism: an organism or community that the file does not name
32 reactions and 56 genes.

1. citrate hydro-lyase (cis-aconitate-forming) (r0086), EC 4.2.1.3
   cis-aconitate + h2o ⇌ citrate  (mitochondria)
   Genes: OAory_01013450 or OAory_01063070 or OAory_01109240 or OAory_01110700
   Note: Included by getModelFromHomology

2. acetyl-CoA:oxaloacetate C-acetyltransferase (thioester-hydrolysing) (r0085), EC 2.3.3.1
   acetyl-coa + h2o + oxaloacetate ⇌ citrate + coenzyme a  (mitochondria)
   Genes: OAory_01039610 or OAory_01048980 or OAory_01081610
   Note: Included by getModelFromHomology

3. isocitrate hydro-lyase (cis-aconitate-forming) (r0087), EC 4.2.1.3
   cis-aconitate + h2o ⇌ isocitrate  (mitochondria)
   Genes: OAory_01013450 or OAory_01063070 or OAory_01109240 or OAory_01110700
   Note: Included by getModelFromHomology

4. isocitrate:NAD+ oxidoreductase (decarboxylating) (r0088), EC 1.1.1.41
   isocitrate + nad(+) → 2-oxoglutarate + co2 + nadh  (mitochondria)
   Genes: OAory_01066230 or OAory_01078120 or (OAory_01078120 and OAory_01066230)
   Note: Included by getModelFromHomology

5. 2-oxoglutarate:[dihydrolipoyllysine-residue succinyltransferase]-lipoyllysine 2-oxidoreductase (decarboxylating, acceptor-succinylating) (r0091), EC 1.2.4.2
   2-oxoglutarate + lipoamide-[enzyme] → co2 + s-succinyldihydrolipoamide-[enzyme]  (mitochondria)
   Genes: OAory_01004070 or OAory_01057660
   Note: Included by getModelFromHomology

6. succinyl-CoA:enzyme N6-(dihydrolipoyl)lysine S-succinyltransferase (r0092), EC 2.3.1.61
   coenzyme a + s-succinyldihydrolipoamide-[enzyme] → dihydrolipoamide-[enzyme] + succinyl-coa  (mitochondria)
   Genes: OAory_01004070 or OAory_01101940
   Note: Included by getModelFromHomology

7. succinyl-CoA:acetoacetate CoA-transferase (r0093), EC 2.8.3.5
   acetoacetate + succinyl-coa → acetoacetyl-coa + succinate  (mitochondria)
   Genes: OAory_01051960 or OAory_01058520 or OAory_01072650 or (OAory_01072650 and OAory_01051960)
   Note: Included by getModelFromHomology

8. succinate:CoA ligase (GDP-forming) (r0094), EC 6.2.1.4
   gdp + phosphate + succinyl-coa ⇌ coenzyme a + gtp + succinate  (mitochondria)
   Genes: OAory_01025570 or (OAory_01025570 and OAory_01022110) or OAory_01048410 or OAory_01104530 or (OAory_01104530 and OAory_01022110)
   Note: Included by getModelFromHomology

9. succinate:CoA ligase (ADP-forming) (r0095), EC 6.2.1.5
   adp + phosphate + succinyl-coa ⇌ atp + coenzyme a + succinate  (mitochondria)
   Genes: OAory_01025570 or (OAory_01025570 and OAory_01022110) or OAory_01048410 or OAory_01104530 or (OAory_01104530 and OAory_01022110)
   Note: Included by getModelFromHomology

10. succinate:ubiquinone oxidoreductase (r0084), EC 1.3.5.1
   fumarate + ubiquinol ⇌ succinate + ubiquinone  (mitochondria)
   Genes: OAory_01041740 or OAory_01098620
   Note: Included by getModelFromHomology

11. isocitrate:NADP+ oxidoreductase (decarboxylating) (r0089), EC 1.1.1.42
   isocitrate + nadp(+) → 2-oxoglutarate + co2 + nadph  (mitochondria)
   Genes: OAory_01002200
   Note: Included by getModelFromHomology

12. succinate:(acceptor) oxidoreductase (r0096), EC 1.3.99.1
   fadh2 + fumarate → fad + succinate  (mitochondria)
   Genes: OAory_01008870 or OAory_01036360 or OAory_01059490
   Note: Included by getModelFromHomology

13. (S)-malate hydro-lyase (fumarate-forming) (r0097), EC 4.2.1.2
   fumarate + h2o ⇌ (s)-malate  (mitochondria)
   Genes: OAory_01071020
   Note: Included by getModelFromHomology

14. (S)-malate:NAD+ oxidoreductase (r0098), EC 1.1.1.37
   (s)-malate + nad(+) ⇌ nadh + oxaloacetate  (mitochondria)
   Genes: OAory_01010220 or OAory_01014400
   Note: Included by getModelFromHomology

15. citrate oxaloacetate-lyase (forming acetate from the pro-S carboxymethyl group of citrate) (r0100), EC 4.1.3.6
   citrate → acetate + oxaloacetate  (cytosol)
   Genes: OAory_01051300 and OAory_01024360
   Note: Included by getModelFromHomology

16. (S)-malate:NAD+ oxidoreductase (r0099), EC 1.1.1.37
   (s)-malate + nad(+) ⇌ nadh + oxaloacetate  (cytosol)
   Genes: OAory_01010220 or OAory_01014400
   Note: Included by getModelFromHomology

17. oxaloacetate acetylhydrolase (r0104), EC 3.7.1.1
   h2o + oxaloacetate → acetate + oxalate  (cytosol)
   Genes: OAory_01001340 or OAory_01016300 or OAory_01017010 or OAory_01051780 or OAory_01070660
   Note: Included by getModelFromHomology

18. oxalate carboxy-lyase (r0105), EC 4.1.1.2
   oxalate → co2 + formate  (cytosol)
   Genes: OAory_01013140 or OAory_01042740
   Note: Included by getModelFromHomology

19. acetyl-CoA:oxaloacetate C-acetyltransferase [(pro-S)-carboxymethyl-forming, ADP-phosphorylating] (r0101), EC 2.3.3.8
   atp + citrate + coenzyme a → acetyl-coa + adp + oxaloacetate + phosphate  (cytosol)
   Genes: OAory_01024350 or (OAory_01024350 and OAory_01024360) or OAory_01024360
   Note: Included by getModelFromHomology

20. isocitrate glyoxylate-lyase (succinate-forming) (r0103), EC 4.1.3.1
   isocitrate → glyoxylate + succinate  (peroxisome)
   Genes: OAory_01051780 or OAory_01070660
   Note: Included by getModelFromHomology

21. acetyl-CoA:glyoxylate C-acetyltransferase (thioester-hydrolysing, carboxymethyl-forming) (r0102), EC 2.3.3.9
   acetyl-coa + glyoxylate + h2o → (s)-malate + coenzyme a  (peroxisome)
   Genes: OAory_01049080
   Note: Included by getModelFromHomology

22. glycolate:NAD+ oxidoreductase (r0106), EC 1.1.1.26, 1.1.1.29
   glycolate + nad(+) → glyoxylate + nadh  (peroxisome)
   Genes: OAory_01026860 or OAory_01057840 or OAory_01074960 or OAory_01090430
   Note: Included by getModelFromHomology

23. tartrate dehydrogenase (r0108), EC 1.1.1.93
   2-hydroxy-3-oxosuccinic acid + nadh ⇌ nad(+) + tartrate  (cytosol)
   Genes: OAory_01058630 or OAory_01100300
   Note: Included by getModelFromHomology

24. D-glycerate:NADP+ 2-oxidoreductase (r0109), EC 1.1.1.81
   3-hydroxypyruvate + nadph ⇌ d-glycerate + nadp(+)  (cytosol)
   Genes: OAory_01077120
   Note: Included by getModelFromHomology

25. isocitrate:NADP+ oxidoreductase (decarboxylating) (r0090), EC 1.1.1.42
   isocitrate + nadp(+) → 2-oxoglutarate + co2 + nadph  (cytosol)
   Genes: OAory_01002200
   Note: Included by getModelFromHomology

26. formate:NAD+ oxidoreductase (r0110), EC 1.2.1.2
   formate + nad(+) → co2 + nadh  (mitochondria)
   Genes: OAory_01014710 or OAory_01042320 or (OAory_01042320 and OAory_01014710)
   Note: Included by getModelFromHomology

27. succinate:(acceptor) oxidoreductase (r0112), EC 1.3.99.1
   fumarate [cytosol] + fadh2 [mitochondria] → succinate [cytosol] + fad [mitochondria]
   Genes: OAory_01008870 or OAory_01036360 or OAory_01059490
   Note: Included by getModelFromHomology

28. pyruvate:carbon-dioxide ligase (ADP-forming) (r0111), EC 6.4.1.1
   atp + co2 + h2o + pyruvate → adp + oxaloacetate + phosphate  (mitochondria)
   Genes: OAory_01029250 or OAory_01042460 or OAory_01097980
   Note: Included by getModelFromHomology

29. NADP-dependent isocitrate dehydrogenase (r90), EC 1.1.1.42
   isocitrate + nadp(+) → co2 + 2-oxoglutarate + nadph  (peroxisome)
   Genes: OAory_01002200
   Note: Included by getModelFromHomology

30. Glyoxylate reductase (r112), EC 1.1.1.79
   glycolate + nadp(+) → glyoxylate + nadph  (peroxisome)
   Genes: OAory_01026860 or OAory_01057840 or OAory_01074960 or OAory_01090430
   Note: Included by getModelFromHomology

31. Glycolate oxidase (r115), EC 1.1.3.15
   glycolate + o2 → glyoxylate + h2o2  (peroxisome)
   Genes: OAory_01027150 or OAory_01032120 or OAory_01038930 or OAory_01042670 or OAory_01114200
   Note: Included by getModelFromHomology

32. Hydroxypyruvate reductase (r120), EC 1.1.1.29
   nad(+) + d-glycerate ⇌ nadh + 3-hydroxypyruvate  (peroxisome)
   Genes: OAory_01026860 or OAory_01057840 or OAory_01074960 or OAory_01090430
   Note: Included by getModelFromHomology

Genes: OAory_01039610, OAory_01048980, OAory_01081610, OAory_01013450, OAory_01063070, OAory_01109240, OAory_01110700, OAory_01066230, OAory_01078120, OAory_01002200, OAory_01004070, OAory_01057660, OAory_01101940, OAory_01051960, OAory_01058520, OAory_01072650, OAory_01025570, OAory_01022110, OAory_01048410, OAory_01104530, OAory_01008870, OAory_01036360, OAory_01059490, OAory_01071020, OAory_01010220, OAory_01014400, OAory_01051300, OAory_01024360, OAory_01024350, OAory_01049080, OAory_01051780, OAory_01070660, OAory_01001340, OAory_01016300, OAory_01017010, OAory_01013140, OAory_01042740, OAory_01026860, OAory_01057840, OAory_01074960, OAory_01090430, OAory_01058630, OAory_01100300, OAory_01077120, OAory_01014710, OAory_01042320, OAory_01041740, OAory_01098620, OAory_01029250, OAory_01042460, OAory_01097980, OAory_01027150, OAory_01032120, OAory_01038930, OAory_01042670, OAory_01114200